Sulfur metabolism in Salmonella enterica subsp enterica serovar Enteritidis str 485549 17
Subsystem of AGORA2 Salmonella enterica subsp enterica serovar Enteritidis str 485549 17, a genome-scale metabolic model of Salmonella enterica subsp enterica serovar Enteritidis str 485549 17, version 2.01. It holds 6 reactions and 8 genes.

- Menaquinol 8 + Phosphoadenosine phosphosulfate => 2 H+ + Menaquinone 8 + adenosine 3,5-bismonophosphate(4-) + Sulfite in the cytosol. Adenosine phosphosulfate reductase (Menaquinol) (EC 1.8.4.8), encoded by 910413.3.4426_12.peg.
- 5 H+ + 3 NADPH + Sulfite => 3 H2O + Hydrogen sulfide + 3 NADP+ in the cytosol. sulfite reductase (NADPH2) (EC 1.8.1.2), encoded by 910413.3.4427_14.peg or 910413.3.4428_15.peg.
- hydrogen cyanide + thiosulfate(2-) <=> H+ + Sulfite + thiocyanate in the cytosol. Thiosulfate Sulfurtransferase (EC 2.8.1.1), encoded by SEEE4917_RS28485.
- ATP + GTP + H2O + sulfate => 5-adenylyl sulfate(2-) + GDP + phosphate + Diphosphate in the cytosol. Sulfate adenyltransferase (EC 2.7.7.4), encoded by SEEE4917_RS44510 and SEEE4917_RS44505.
- H2O + Phosphoadenosine phosphosulfate + Reduced thioredoxin => AMP + 2 H+ + phosphate + Sulfite + Oxidized thioredoxin in the cytosol. AMP,sulfite:thioredoxin-disulfide oxidoreductase(adenosine-5-phosphosulfate-forming) (EC 1.8.4.10), encoded by unknown gene and SEEE4917_RS44565.
- H+ + NADPH + Oxidized thioredoxin <=> NADP+ + Reduced thioredoxin in the cytosol. Thioredoxin reductase (EC 1.8.1.9), encoded by SEEE4917_RS40360.

Genes: 910413.3.4426_12.peg, SEEE4917_RS44565, SEEE4917_RS44510, SEEE4917_RS44505, 910413.3.4427_14.peg, 910413.3.4428_15.peg, SEEE4917_RS28485, SEEE4917_RS40360